De Novo Triacylglycerol Biosynthesis TG(18:1(11Z)/18:3(9Z,12Z,15Z)/20:0) (SMP0074937, PW075953)

Organism: Bos taurus
Category: Metabolic

Summary:
A triglyceride (TG, triacylglycerol, TAG, or triacylglyceride) is an ester derived from glycerol and three fatty acids. Triglycerides are the main constituents of body fat in humans and other animals, as well as vegetable fat. They are also present in the blood to enable the bidirectional transference of adipose fat and blood glucose from the liver, and are a major component of human skin oils (Wikipedia). De novo biosynthesis of triglycerides is also known as the phosphatidic acid pathway, and it is mainly associated with the liver and adipose tissue. All membrane-localized enzymes are coloured dark green in the image. First, dihydroxyacetone phosphate (or glycerone phosphate) from glycolysis is used by the cytosolic enzyme glycerol-3-phosphate dehydrogenase [NAD(+)] to synthesize sn-glycerol 3-phosphate. Second, the mitochondrial outer membrane enzyme glycerol-3-phosphate acyltransferase esterifies an acyl-group to the sn-1 position of sn-glycerol 3-phosphate to form 1-acyl-sn-glycerol 3-phosphate (lysophosphatidic acid or LPA). The next three steps are localized to the endoplasmic reticulum membrane. The enzyme 1-acyl-sn-glycerol-3-phosphate acyltransferase converts LPA into phosphatidic acid (1,2-diacyl-sn-glycerol 3-phosphate) by esterifying an acyl-group to the sn-2 position of the glycerol backbone. Next, magnesium-dependent phosphatidate phosphatase catalyzes the conversion of phosphatidic acid into diacylglycerol. Last, the enzyme diacylglycerol O-acyltransferase synthesizes triacylglycerol from diacylglycerol and a fatty acyl-CoA.

Reactions:
1. NADH + Dihydroxyacetone phosphate + Hydrogen Ion => NAD + Glycerol 3-phosphate; catalysed by Glycerol-3-phosphate dehydrogenase [NAD(+)], cytoplasmic (GPD1)
2. Glycerol 3-phosphate + cis-Vaccenoyl-CoA => Coenzyme A + LPA(18:1(11Z)/0:0); catalysed by Dihydroxyacetone phosphate acyltransferase (GNPAT)
3. Transport: LPA(18:1(11Z)/0:0) [Mitochondrial Outer Membrane] => LPA(18:1(11Z)/0:0) [Endoplasmic Reticulum Membrane]
4. alpha-Linolenoyl-CoA + LPA(18:1(11Z)/0:0) => Coenzyme A + PA(18:1(11Z)/18:3(9Z,12Z,15Z)); catalysed by 1-acyl-sn-glycerol-3-phosphate acyltransferase alpha (AGPAT1)
5. Water + PA(18:1(11Z)/18:3(9Z,12Z,15Z)) => DG(18:1(11Z)/18:3(9Z,12Z,15Z)/0:0) + Phosphate; catalysed by Lipin 1 (LPIN1)
6. Eicosanoyl-CoA + DG(18:1(11Z)/18:3(9Z,12Z,15Z)/0:0) => Coenzyme A + TG(18:1(11Z)/18:3(9Z,12Z,15Z)/20:0); catalysed by Diacylglycerol O-acyltransferase 1 (DGAT1)

Linked pathways:
Glycolysis via Dihydroxyacetone phosphate

Proteins:
Glycerol-3-phosphate dehydrogenase [NAD(+)], cytoplasmic (GPD1, Q5EA88); Dihydroxyacetone phosphate acyltransferase (GNPAT, A4IF87); Lipin 1 (LPIN1, E1BPE8); Diacylglycerol O-acyltransferase 1 (DGAT1, Q8MK44); 1-acyl-sn-glycerol-3-phosphate acyltransferase alpha (AGPAT1, Q95JH2)

Metabolites:
Coenzyme A; DG(18:1(11Z)/18:3(9Z,12Z,15Z)/0:0); Dihydroxyacetone phosphate; Eicosanoyl-CoA; Glycerol 3-phosphate; Hydrogen Ion; LPA(18:1(11Z)/0:0); NAD; NADH; PA(18:1(11Z)/18:3(9Z,12Z,15Z)); Phosphate; TG(18:1(11Z)/18:3(9Z,12Z,15Z)/20:0); Water; alpha-Linolenoyl-CoA; cis-Vaccenoyl-CoA